Path2Models BMID000000142032: Phosphonate and phosphinate metabolism
Organism: Rhodobacter sphaeroides (strain ATCC 17025 / ATH 2.4.3)
3 reactions and 3 genes.
The model assigns no subsystems; reactions are grouped by the KEGG pathway of their KEGG reaction, so a group may be only a fragment of its pathway. Arrows are two-way because the pipeline did not curate directions.

1. Phosphonoacetate phosphonohydrolase (MNXR6705_i), EC 3.11.1.2
   H2O + hydrogen phosphonatoacetate(2-) <-> H(+) + acetate + phosphate  (intracellular)
   Genes: Rsph17025_3770

2. acetyl-CoA:demethylphosphinothricin N-acetyltransferase (MNXR18463_i), EC 2.3.1.-
   H(+) + CoA + N-acetyl demethylphosphinothricin <-> acetyl-CoA(4-) + demethyl-phosphinothricin  (intracellular)
   Genes: Rsph17025_0396

3. alpha-D-Ribose 1,2-cyclic phosphate 5-phosphate + H2O <=> D-Ribose 1,5-bisphosphate (R10205_i), EC 3.1.4.55
   kegg_C20440 + H2O <-> alpha-D-ribose 1,5-bisphosphate  (intracellular)
   Genes: Rsph17025_0554